One subsystem of SRR9220518.asm1 (Gibbons-Lab/2021_microbiome_course_data), a genome-scale metabolic model of an organism or community that the file does not name: 59 reactions and 11 genes.
The model file names no subsystems; reactions are grouped by the subsystem or pathway that their identifiers have in BiGG, VMH, KEGG or MetaCyc, so a group may be only a fragment of its pathway.

- 3-Hydroxypentoyl-CoA + Nicotinamide adenine dinucleotide phosphate -> 3 Oxopentanoyl CoA + H+ + Nicotinamide adenine dinucleotide phosphate - reduced in the cytosol. 3R 3 Hydroxypentanoyl CoA reductase, encoded by k141_30_239.
- 3 Oxopentanoyl CoA + Coenzyme A -> Acetyl-CoA + Propanoyl-CoA in the cytosol. 3 Oxopentanoyl CoA thiolase, no gene assigned.
- Acetyl-CoA + 8 H+ + 3 Malonyl CoA + 6 Nicotinamide adenine dinucleotide phosphate - reduced -> 3 CO2 + 4 Coenzyme A + 2 H2O + 6 Nicotinamide adenine dinucleotide phosphate + Octanoate (n-C8:0) in the cytosol. Fatty acid synthase  n C80   lumped reaction (EC 2.3.1.85), encoded by k141_35_102.
- 3 H+ + Malonyl CoA + 2 Nicotinamide adenine dinucleotide phosphate - reduced + Octanoate (n-C8:0) -> CO2 + Coenzyme A + Decanoate (n-C10:0) + H2O + 2 Nicotinamide adenine dinucleotide phosphate in the cytosol. Fatty acid synthase  n C100 (EC 2.3.1.85), encoded by k141_35_102.
- Decanoate (n-C10:0) + 3 H+ + Malonyl CoA + 2 Nicotinamide adenine dinucleotide phosphate - reduced -> CO2 + Coenzyme A + Dodecanoate (n-C12:0) + H2O + 2 Nicotinamide adenine dinucleotide phosphate in the cytosol. Fatty acid synthase  n C120 (EC 2.3.1.85), encoded by k141_35_102.
- Dodecanoate (n-C12:0) + 3 H+ + Malonyl CoA + 2 Nicotinamide adenine dinucleotide phosphate - reduced -> CO2 + Coenzyme A + H2O + 2 Nicotinamide adenine dinucleotide phosphate + Tetradecanoate (n-C14:0) in the cytosol. Fatty acid synthase  n C140 (EC 2.3.1.85), encoded by k141_35_102.
- ATP + 7 Coenzyme A + 6 Flavin adenine dinucleotide oxidized + 6 H2O + 6 Nicotinamide adenine dinucleotide + Tetradecanoate (n-C14:0) -> 7 Acetyl-CoA + AMP + 6 Flavin adenine dinucleotide reduced + 6 H+ + 6 Nicotinamide adenine dinucleotide - reduced + Diphosphate in the cytosol. Fatty acid oxidation (tetradecanoate), encoded by k141_30_239.
- 3 H+ + Malonyl CoA + 2 Nicotinamide adenine dinucleotide phosphate - reduced + Tetradecanoate (n-C14:0) -> CO2 + Coenzyme A + H2O + Hexadecanoate (n-C16:0) + 2 Nicotinamide adenine dinucleotide phosphate in the cytosol. Fatty acid synthase  n C160 (EC 2.3.1.85), encoded by k141_35_102.
- ATP + 8 Coenzyme A + 7 Flavin adenine dinucleotide oxidized + 7 H2O + Hexadecanoate (n-C16:0) + 7 Nicotinamide adenine dinucleotide -> 8 Acetyl-CoA + AMP + 7 Flavin adenine dinucleotide reduced + 7 H+ + 7 Nicotinamide adenine dinucleotide - reduced + Diphosphate in the cytosol. Fatty acid oxidation (n-C16:0), encoded by k141_30_239.
- 3 H+ + Hexadecanoate (n-C16:0) + Malonyl CoA + 2 Nicotinamide adenine dinucleotide phosphate - reduced -> CO2 + Coenzyme A + H2O + 2 Nicotinamide adenine dinucleotide phosphate + Octadecanoate (n-C18:0) in the cytosol. Fatty acid synthase  n C180 (EC 2.3.1.85), encoded by k141_35_102.
- ATP + 9 Coenzyme A + 8 Flavin adenine dinucleotide oxidized + 8 H2O + 8 Nicotinamide adenine dinucleotide + Octadecanoate (n-C18:0) -> 9 Acetyl-CoA + AMP + 8 Flavin adenine dinucleotide reduced + 8 H+ + 8 Nicotinamide adenine dinucleotide - reduced + Diphosphate in the cytosol. Fatty acid oxidation (octadecanoate), encoded by k141_30_239.
- 4 H+ + Hexadecanoate (n-C16:0) + Malonyl CoA + 3 Nicotinamide adenine dinucleotide phosphate - reduced + O2 -> CO2 + Coenzyme A + 3 H2O + 3 Nicotinamide adenine dinucleotide phosphate + Octadecenoate (n-C18:1) in the cytosol. Fatty acid synthase  n C181, encoded by k141_35_102.
- ATP + 9 Coenzyme A + 7 Flavin adenine dinucleotide oxidized + 8 H2O + 8 Nicotinamide adenine dinucleotide + Octadecenoate (n-C18:1) -> 9 Acetyl-CoA + AMP + 7 Flavin adenine dinucleotide reduced + 8 H+ + 8 Nicotinamide adenine dinucleotide - reduced + Diphosphate in the cytosol. FAO10, encoded by k141_30_239.
- 4 H+ + Malonyl CoA + 3 Nicotinamide adenine dinucleotide phosphate - reduced + O2 + Tetradecanoate (n-C14:0) -> CO2 + Coenzyme A + 3 H2O + Hexadecenoate (n-C16:1) + 3 Nicotinamide adenine dinucleotide phosphate in the cytosol. Fatty acid synthase  n C161, encoded by k141_35_102.
- ATP + 8 Coenzyme A + 6 Flavin adenine dinucleotide oxidized + 7 H2O + Hexadecenoate (n-C16:1) + 7 Nicotinamide adenine dinucleotide -> 8 Acetyl-CoA + AMP + 6 Flavin adenine dinucleotide reduced + 7 H+ + 7 Nicotinamide adenine dinucleotide - reduced + Diphosphate in the cytosol. FAO11, encoded by k141_30_239.
- ATP + Coenzyme A + Dodecanoate (n-C12:0) -> AMP + Dodecanoyl-CoA (n-C12:0CoA) + Diphosphate in the cytosol. Long-Chain-Fatty-Acid Coenzyme A Ligase, encoded by k141_13_1 or k141_24_104 or k141_30_290 or k141_33_99.
- H+ + Nicotinamide adenine dinucleotide phosphate - reduced + O2 + Stearoyl-CoA (n-C18:0CoA) -> 2 H2O + Nicotinamide adenine dinucleotide phosphate + Octadecenoyl-CoA (n-C18:1CoA) in the cytosol. Stearoyl CoA desaturase  n C180CoA   n C181CoA (EC 1.14.19.1), no gene assigned.
- H2O + Hep 2 enoyl CoA <-> 3 Hydroxyheptanoyl CoA in the cytosol. 3 hydroxyacyl CoA dehydratase  3 hydroxyheptanoyl CoA, encoded by k141_30_239.
- 3 Hydroxyheptanoyl CoA + Nicotinamide adenine dinucleotide -> 3 oxoheptanoyl CoA + H+ + Nicotinamide adenine dinucleotide - reduced in the cytosol. 3 hydroxyacyl CoA dehydrogenase   3 oxoheptaryl CoA, encoded by k141_30_239.
- H2O + Nona 2 enoyl CoA <-> 3 Hydroxynonanoyl CoA in the cytosol. 3 hydroxyacyl CoA dehydratase  3 hydroxynonanoyl CoA, encoded by k141_30_239.
- 3 Hydroxynonanoyl CoA + Nicotinamide adenine dinucleotide -> 3 Oxononanoyl CoA + H+ + Nicotinamide adenine dinucleotide - reduced in the cytosol. 3 hydroxyacyl CoA dehydrogenase  3 oxononaryl CoA, encoded by k141_30_239.
- H2O + Phenyl deca 2 enoyl CoA <-> 3 Hydroxyphenyldecanoyl CoA in the cytosol. 3 hydroxyacyl CoA dehydratase  3 hydroxyphenyldecanoyl CoA, encoded by k141_30_239.
- 3 Hydroxyphenyldecanoyl CoA + Nicotinamide adenine dinucleotide -> 3 Oxophenyldecanoyl CoA + H+ + Nicotinamide adenine dinucleotide - reduced in the cytosol. 3 hydroxyacyl CoA dehydrogenase  3 oxophenydecanoyl CoA, encoded by k141_30_239.
- H2O + Phenyl nona 2 enoyl CoA <-> 3 Hydroxyphenylnonanoyl CoA in the cytosol. 3 hydroxyacyl CoA dehydratase  3 hydroxyphenylnonanoyl CoA, encoded by k141_30_239.
- 3 Hydroxyphenylnonanoyl CoA + Nicotinamide adenine dinucleotide -> 3 Oxophenylnonanoyl CoA + H+ + Nicotinamide adenine dinucleotide - reduced in the cytosol. 3 hydroxyacyl CoA dehydrogenase  3 oxophenynonanoyl CoA, encoded by k141_30_239.
- H2O + Phenyl octa 2 enoyl CoA <-> 3 Hydroxyphenyloctanoyl CoA in the cytosol. 3 hydroxyacyl CoA dehydratase  3 hydroxyphenyloctanoyl CoA, encoded by k141_30_239.
- 3 Hydroxyphenyloctanoyl CoA + Nicotinamide adenine dinucleotide -> 3 Oxophenyloctanoyl CoA + H+ + Nicotinamide adenine dinucleotide - reduced in the cytosol. 3 hydroxyacyl CoA dehydrogenase  3 oxophenyoctanoyl CoA, encoded by k141_30_239.
- H2O + Phenyl hepta 2 enoyl CoA <-> 3 Hydroxyphenylheptanoyl CoA in the cytosol. 3 hydroxyacyl CoA dehydratase  3 hydroxyphenylheptanoyl CoA, encoded by k141_30_239.
- 3 Hydroxyphenylheptanoyl CoA + Nicotinamide adenine dinucleotide -> 3 Oxophenylheptanoyl CoA + H+ + Nicotinamide adenine dinucleotide - reduced in the cytosol. 3 hydroxyacyl CoA dehydrogenase  3 oxophenyheptanoyl CoA, encoded by k141_30_239.
- H2O + Phenyl hexa 2 enoyl CoA <-> 3 Hydroxyphenylhexanoyl CoA in the cytosol. 3 hydroxyacyl CoA dehydratase  3 hydroxyphenylhexanoyl CoA, encoded by k141_30_239.
- 3 Hydroxyphenylhexanoyl CoA + Nicotinamide adenine dinucleotide -> 3 Oxophenylhexanoyl CoA + H+ + Nicotinamide adenine dinucleotide - reduced in the cytosol. 3 hydroxyacyl CoA dehydrogenase  3 oxophenyhexanoyl CoA, encoded by k141_30_239.
- H2O + Phenyl pent 2 enoyl CoA <-> 3 Hydroxyphenylpentanoyl CoA in the cytosol. 3 hydroxyacyl CoA dehydratase  3 hydroxyphenylpentanoyl CoA, encoded by k141_30_239.
- 3 Hydroxyphenylpentanoyl CoA + Nicotinamide adenine dinucleotide -> 3 Oxophenylpentanoyl CoA + H+ + Nicotinamide adenine dinucleotide - reduced in the cytosol. 3 hydroxyacyl CoA dehydrogenase  3 oxophenypentanoyl CoA, encoded by k141_30_239.
- H2O + 4 Phenyl but 2 enoyl CoA <-> 3 Hydroxyphenylbutanoyl CoA in the cytosol. 3 hydroxyacyl CoA dehydratase  3 hydroxyphenylbutyryl CoA, encoded by k141_30_239.
- 3 Hydroxyphenylbutanoyl CoA + Nicotinamide adenine dinucleotide -> 3 Oxophenylbutanoyl CoA + H+ + Nicotinamide adenine dinucleotide - reduced in the cytosol. 3 hydroxyacyl CoA dehydrogenase  3 oxophenybutyryl CoA, encoded by k141_30_239.
- 6 acetylthiohex 2 enoyl CoA + H2O <-> 3 Hydroxy 6 acetylthiohexanoyl CoA in the cytosol. 3 hydroxyacyl CoA dehydratase  3 hydroxy 6 acetylthiohexanoyl CoA, encoded by k141_30_239.
- 3 Hydroxy 6 acetylthiohexanoyl CoA + Nicotinamide adenine dinucleotide -> 3 Oxo 6 acetylthiohexanoyl CoA + H+ + Nicotinamide adenine dinucleotide - reduced in the cytosol. 3 hydroxyacyl CoA dehydrogenase  3 oxo 6acetylthiohexanoyl CoA, encoded by k141_30_239.
- S 3 hydroxy 7Z tetradecenyl CoA <-> H2O + Trans cis tetradeca 2 7 dienoyl CoA in the cytosol. 3 hydroxyacyl CoA dehydratase  3 hydroxy  7Z  tetradecenyl CoA, encoded by k141_30_239.
- S 3 hydroxy 5Z dodedecenyl CoA <-> Trans cis dodedeca 2 5 dienoyl CoA + H2O in the cytosol. 3 hydroxyacyl CoA dehydratase  3 hydroxy  5Z  dodedecenyl CoA, encoded by k141_30_239.
- 3-hydroxy-(5Z)-dodecenoyl-CoA <-> H2O + Trans cis tetradeca 2 5 dienoyl CoA in the cytosol. 3 hydroxyacyl CoA dehydratase  3 hydroxy  5Z  tetradecenyl CoA, encoded by k141_30_239.
- S 3 hydroxy 5Z 8Z tetradecedienyl CoA <-> H2O + Trans cis cis tetradec 2 5 8 trienoyl CoA in the cytosol. 3 hydroxyacyl CoA dehydratase  3 hydroxy  5Z 8Z  tetradec dienyl CoA, encoded by k141_30_239.
- S 3 hydroxy 6Z dodedecenyl CoA <-> Trans cis dodedec 2 6 dienoyl CoA + H2O in the cytosol. 3 hydroxyacyl CoA dehydratase  3 hydroxy  6Z  dodedecenyl CoA, encoded by k141_30_239.
- 3 Hydroxy 4Z decenoyl CoA <-> 2 trans 4 cis decadienoyl CoA + H2O in the cytosol. 3 hydroxyacyl CoA dehydratase  3 hydroxy  4Z  decenyl CoA, encoded by k141_30_239.
- 2 trans 4 cis decadienoyl CoA + H+ + Nicotinamide adenine dinucleotide phosphate - reduced -> Trans-Dec-2-enoyl-CoA + Nicotinamide adenine dinucleotide phosphate in the cytosol. 2 4 dienoyl CoA reductase, encoded by k141_14_53.
- H2O + Linoleic coenzyme A -> Coenzyme A + H+ + Linoleic acid (all cis C18:2) n-6 in the cytosol. Linoleoyl-CoA hydrolase (18:2(9Z,12Z)) (EC 3.1.2.2), encoded by k141_35_270.
- ATP + Coenzyme A + Tetradecenoate (n-C14:1) -> AMP + Diphosphate + Tetradecenoyl-CoA (n-C14:1CoA) in the cytosol. Fatty acid  CoA ligase  tetradecenoate (EC 6.2.1.3), encoded by k141_13_1 or k141_24_104 or k141_30_290 or k141_30_351 or k141_33_99.
- ATP + Coenzyme A + Hexanoate (n-C6:0) -> AMP + Hexanoyl-CoA (n-C6:0CoA) + Diphosphate in the cytosol. Fatty acid  CoA ligase  hexanoate, no gene assigned.
- S 3 hydroxy 7Z tetradecenyl CoA + Nicotinamide adenine dinucleotide -> 3 oxo 7Z tetradecenyl CoA + H+ + Nicotinamide adenine dinucleotide - reduced in the cytosol. 3 hydroxyacyl CoA dehydrogenase  3 oxo  7Z  tetradecenyl CoA, encoded by k141_30_239.
- S 3 hydroxy 5Z dodedecenyl CoA + Nicotinamide adenine dinucleotide -> 3 oxo 5Z dodedecenyl CoA + H+ + Nicotinamide adenine dinucleotide - reduced in the cytosol. 3 hydroxyacyl CoA dehydrogenase  3 oxo  5Z  dodedecenyl CoA, encoded by k141_30_239.
- 3-hydroxy-(5Z)-dodecenoyl-CoA + Nicotinamide adenine dinucleotide -> 3 oxo 5Z tetradecenyl CoA + H+ + Nicotinamide adenine dinucleotide - reduced in the cytosol. 3 hydroxyacyl CoA dehydrogenase  3 oxo  5Z  tetradecenyl CoA, encoded by k141_30_239.
- S 3 hydroxy 5Z 8Z tetradecedienyl CoA + Nicotinamide adenine dinucleotide -> 3 oxo 5Z 8Z tetradec dienyl CoA + H+ + Nicotinamide adenine dinucleotide - reduced in the cytosol. 3 hydroxyacyl CoA dehydrogenase  3 oxo  5Z 8Z  tetradec dienyl CoA, encoded by k141_30_239.
- S 3 hydroxy 6Z dodedecenyl CoA + Nicotinamide adenine dinucleotide -> 3 oxo 6Z dodedecenyl CoA + H+ + Nicotinamide adenine dinucleotide - reduced in the cytosol. 3 hydroxyacyl CoA dehydrogenase  3 oxo  6Z  dodedecenyl CoA, encoded by k141_30_239.
- 3 Hydroxy 4Z decenoyl CoA + Nicotinamide adenine dinucleotide -> 3 oxo 4Z decenoyl CoA + H+ + Nicotinamide adenine dinucleotide - reduced in the cytosol. 3 hydroxyacyl CoA dehydrogenase  3 oxo  4Z  decenyl CoA, encoded by k141_30_239.
- H2O + Vaccenyl coenzyme A -> Coenzyme A + H+ + Vaccenic acid in the cytosol. Palmitoyl Coenzyme A Hydrolase, encoded by k141_35_270.
- H+ + Malonyl CoA -> Acetyl-CoA + CO2 in the cytosol. Malonyl-CoA Decarboxylase cytoplasmic (EC 4.1.1.9), encoded by k141_35_100 and k141_35_101.
- H2O + Pentanoyl-CoA -> Coenzyme A + H+ + Pentanoate in the cytosol. Fatty acid CoA thioesterase  pentanoate, encoded by k141_35_270.
- ATP + Coenzyme A + Pentanoate -> AMP + Diphosphate + Pentanoyl-CoA in the cytosol. Fatty acid  CoA ligase  pentanoate, no gene assigned.
- H2O + Heptanoyl-COA -> Coenzyme A + H+ + Heptanoate in the cytosol. Fatty acid CoA thioesterase  heptanoate, encoded by k141_35_270.
- ATP + Coenzyme A + Heptanoate -> AMP + Heptanoyl-COA + Diphosphate in the cytosol. Acyl-CoA synthetase (7:0), encoded by k141_30_351 or k141_33_99.

Subsystem: Fatty Acid Metabolism